One subsystem of AGORA2 Streptococcus agalactiae MRI Z1 199, a genome-scale metabolic model of Streptococcus agalactiae MRI Z1 199, version 2.01: 5 reactions and 4 genes.

1. Dimethylallyltranstransferase, EC 2.5.1.1
   Dimethylallyl diphosphate + Isopentenyl diphosphate → Geranyl diphosphate + Diphosphate  (cytosol)
   Genes: SAG0112_RS114790 and unknown genes
   Rhea 22411; KEGG R01658; MetaNetX MNXR97512

2. Geranyltranstransferase, EC 2.5.1.10
   Geranyl diphosphate + Isopentenyl diphosphate → Farnesyl diphosphate + Diphosphate  (cytosol)
   Genes: (SAG0112_RS114790 and unknown genes or SAG0112_RS114790
   Rhea 19364; KEGG R02003; MetaNetX MNXR99634

3. Farnesyltranstransferase, EC 2.5.1.29
   Farnesyl diphosphate + Isopentenyl diphosphate → 2-trans,6-trans,10-trans-geranylgeranyl diphosphate(3-) + Diphosphate  (cytosol)
   Genes: SAG0112_RS119780
   MetaNetX MNXR55435

4. Farnesyltranstransferase (Trans, Trans, Cis-Geranylgeranyl Diphosphate-Generating), EC 2.5.1.-
   Farnesyl diphosphate + Isopentenyl diphosphate → Diphosphate + trans,trans,cis-Geranylgeranyl diphosphate  (cytosol)
   Genes: SAG0112_RS113245
   MetaNetX MNXR99666

5. Squalene epoxidase (nad[c])
   H+ + NADH + O2 + squalene → (S)-2,3-epoxysqualene + H2O + NAD+  (cytosol)
   Genes: WP_000974723.1
   MetaNetX MNXR4898

Subsystem: Cholesterol metabolism